Tyrosine metabolism in Escherichia coli KTE179
Subsystem of AGORA2 Escherichia coli KTE179, a genome-scale metabolic model of Escherichia coli KTE179, version 2.01. It holds 8 reactions and 21 genes.

- 3,4-Dihydroxymandelaldehyde + proton + Nicotinamide adenine dinucleotide - reduced <-> 3,4-Dihydroxyphenylethyleneglycol + Nicotinamide adenine dinucleotide in the cytosol. 3, 4-Dihydroxyphenylethyleneglycol:NAD+ Oxidoreductase (EC 1.1.1.1), encoded by WKW_RS01715 or WP_001468551.1 or WP_000645197.1 or WKW_RS22345 or WKW_RS05270 or WP_000234743.1 or WKW_RS17750 or WP_001058819.1 or WP_000135343.1 or WKW_RS20555 or WKW_RS16635 or WKW_RS03815.
- L-Arogenate + Nicotinamide adenine dinucleotide <-> Carbon dioxide + Nicotinamide adenine dinucleotide - reduced + L-tyrosine in the cytosol. Arogenate dehydrogenase (NAD+) (EC 1.3.1.43), encoded by 1169403.3.2759_10_23.peg.
- S-Adenosyl-L-methionine + Nicotinamide adenine dinucleotide phosphate - reduced + L-tyrosine <-> 5-Deoxyadenosine + proton + Iminoglycine + L-methionine + Nicotinamide adenine dinucleotide phosphate + p-Cresol in the cytosol. 2-iminoacetate synthase, encoded by 1169403.3.4331.peg.
- 2-Oxoglutarate + L-tyrosine <-> 3-(4-hydroxyphenyl)pyruvate + L-glutamate in the cytosol. Tyrosine Transaminase (EC 2.6.1.1, 2.6.1.5, 2.6.1.57, 2.6.1.9), encoded by 1169403.3.1003_16_21.peg or 1169403.3.1003_16_21.peg or 1169403.3.2115_20.peg or 1169403.3.4410_16.peg or 1169403.3.4797_21.peg.
- 2 3-(4-hydroxyphenyl)pyruvate + O2 -> 2 4-hydroxyphenylacetate + 2 Carbon dioxide in the cytosol. 4-Hydroxyphenylpyruvate:oxygen oxidoreductase (decarboxylating), encoded by WP_000815373.1.
- Maleylpyruvate <-> 3-Fumarylpyruvate in the cytosol. 3-Maleylpyruvate cis-trans-isomerase, encoded by WP_000861334.1.
- Nicotinamide adenine dinucleotide + Prephenate -> 3-(4-hydroxyphenyl)pyruvate + Carbon dioxide + Nicotinamide adenine dinucleotide - reduced in the cytosol. prephenate dehydrogenase (EC 1.3.1.12), encoded by 1169403.3.2759_10_23.peg.
- Nicotinamide adenine dinucleotide phosphate + Prephenate -> 3-(4-hydroxyphenyl)pyruvate + Carbon dioxide + Nicotinamide adenine dinucleotide phosphate - reduced in the cytosol. PrephenateNADP+ oxidoreductase(decarboxylating) (EC 1.3.1.13), encoded by WKW_RS10815.

Genes: 1169403.3.4331.peg, WKW_RS01715, WP_001468551.1, WP_000645197.1, WKW_RS22345, WKW_RS05270, WP_000234743.1, WKW_RS17750, WP_001058819.1, WP_000135343.1, WKW_RS20555, WKW_RS16635, WKW_RS03815, WP_000815373.1, 1169403.3.2759_10_23.peg, WP_000861334.1, WKW_RS10815, 1169403.3.1003_16_21.peg, 1169403.3.2115_20.peg, 1169403.3.4410_16.peg, 1169403.3.4797_21.peg